Atrazine degradation - Sinorhizobium fredii NGR234
KEGG pathway rhi00791
Organism: Sinorhizobium fredii NGR234 (Prokaryotes > Bacteria > Alphaproteobacteria > Sinorhizobium)
Genes are placed on KEGG's reference pathway by orthology. The organism may not use every step.
Class: Metabolism > Xenobiotics biodegradation and metabolism

Reactions
* Urea => CO2. Urea + H2O <=> CO2 + 2 Ammonia (R00131, EC 3.5.1.5). Catalysed by urease subunit alpha: ureC (NGR_c25000); urease subunit beta: ureB (NGR_c25030); urease subunit gamma: ureA (NGR_c25050).
* Urea-1-carboxylate => CO2. Urea-1-carboxylate + H2O <=> 2 CO2 + 2 Ammonia (R00005, EC 3.5.1.54). Catalysed by allophanate hydrolase: NGR_b03920.
* Urea => HCO3-. Urea + 2 H2O <=> HCO3- + 2 Ammonia (R13420, EC 3.5.1.5). Catalysed by urease subunit alpha: ureC; urease subunit beta: ureB; urease subunit gamma: ureA.
* Biuret => Urea-1-carboxylate. Biuret + H2O <=> Urea-1-carboxylate + Ammonia (R05563, EC 3.5.1.84). Catalysed by biuret amidohydrolase: NGR_b03960, NGR_b03940.
